# Arginine and proline metabolism - Bacillus sp. LM 4-2
KEGG pathway balm00330
Organism: Bacillus sp. LM 4-2 (Prokaryotes > Bacteria > Bacilli > Bacillus)
Derived from the reference map by orthology, which does not show that the pathway is active here.
Class: Metabolism > Amino acid metabolism

Polyamine biosynthesis, arginine => agmatine => putrescine => spermidine (module M00133, complete in this genome):
(1) L-Arginine => Agmatine. L-Arginine <=> Agmatine + CO2 (R00566, EC 4.1.1.19). Catalysed by arginine decarboxylase: BsLM_1558.
(2) Agmatine => Putrescine. Agmatine + H2O <=> Putrescine + Urea (R01157, EC 3.5.3.11). Catalysed by agmatinase: BsLM_3776.
(3) New starting compound: S-Adenosyl-L-methionine => S-Adenosylmethioninamine. S-Adenosyl-L-methionine + H+ <=> S-Adenosylmethioninamine + CO2 (R00178, EC 4.1.1.50). Catalysed by S-adenosylmethionine decarboxylase: BsLM_2880.
(4) S-Adenosylmethioninamine + Putrescine => Spermidine. S-Adenosylmethioninamine + Putrescine <=> 5'-Methylthioadenosine + Spermidine (R01920, EC 2.5.1.16). Catalysed by spermidine synthase: BsLM_3777.

Proline metabolism (module M00972, complete in this genome):
(1) L-Ornithine <=> L-Glutamate 5-semialdehyde. L-Ornithine + 2-Oxoglutarate <=> L-Glutamate 5-semialdehyde + L-Glutamate (R00667, EC 2.6.1.13). Catalysed by ornithine--oxo-acid transaminase: BsLM_4077.
(2) L-Glutamate 5-semialdehyde <=> (S)-1-Pyrroline-5-carboxylate. L-Glutamate 5-semialdehyde <=> (S)-1-Pyrroline-5-carboxylate + H2O (R03314). Non-enzymatic.
(3) (S)-1-Pyrroline-5-carboxylate <=> L-Proline. L-Proline + NAD+ <=> (S)-1-Pyrroline-5-carboxylate + NADH + H+ (R01248, EC 1.5.1.2). Catalysed by pyrroline-5-carboxylate reductase: BsLM_1364, BsLM_2333, BsLM_1960. Alternatively: L-Proline + NADP+ <=> (S)-1-Pyrroline-5-carboxylate + NADPH + H+ (R01251, EC 1.5.1.2). Catalysed by pyrroline-5-carboxylate reductase: BsLM_1364, BsLM_2333, BsLM_1960.
(4) L-Proline => (S)-1-Pyrroline-5-carboxylate. L-Proline + Quinone <=> (S)-1-Pyrroline-5-carboxylate + Hydroquinone (R01253, EC 1.5.5.2). Catalysed by proline dehydrogenase: BsLM_3287, BsLM_0333.

Proline biosynthesis, glutamate => proline (module M00015, complete in this genome):
(1) L-Glutamate => L-Glutamyl 5-phosphate. ATP + L-Glutamate <=> ADP + L-Glutamyl 5-phosphate (R00239, EC 2.7.2.11). Catalysed by glutamate 5-kinase: BsLM_1386, BsLM_1959.
(2) L-Glutamyl 5-phosphate => L-Glutamate 5-semialdehyde. L-Glutamate 5-semialdehyde + Orthophosphate + NADP+ <=> L-Glutamyl 5-phosphate + NADPH + H+ (R03313, EC 1.2.1.41). Catalysed by glutamate-5-semialdehyde dehydrogenase: BsLM_1387.
(3) L-Glutamate 5-semialdehyde <=> (S)-1-Pyrroline-5-carboxylate. L-Glutamate 5-semialdehyde <=> (S)-1-Pyrroline-5-carboxylate + H2O (R03314). Non-enzymatic.
(4) (S)-1-Pyrroline-5-carboxylate <=> L-Proline. Reaction R01251 (BsLM_1364, BsLM_2333, BsLM_1960), as in step 3 of module M00972.

GABA biosynthesis, eukaryotes, putrescine => GABA (module M00135, complete in this genome):
(1) Putrescine => N-Acetylputrescine. Reaction R01156. No gene is listed for this step.
(2) N-Acetylputrescine => N4-Acetylaminobutanal. N-Acetylputrescine + H2O + Oxygen <=> N4-Acetylaminobutanal + Ammonia + Hydrogen peroxide (R04025, EC 1.4.3.4). Catalysed by monoamine oxidase: BsLM_2020.
(3) N4-Acetylaminobutanal => 4-Acetamidobutanoate. N4-Acetylaminobutanal + NAD+ + H2O <=> 4-Acetamidobutanoate + NADH + H+ (R05050, EC 1.2.1.3). Catalysed by aldehyde dehydrogenase (NAD+): BsLM_3830, BsLM_4030, BsLM_3922, BsLM_2053.
(4) 4-Acetamidobutanoate => 4-Aminobutanoate. Reaction R01987. No gene is listed for this step.

Further reactions:
* L-Glutamate 5-semialdehyde => L-Glutamate. L-Glutamate 5-semialdehyde + NADP+ + H2O <=> L-Glutamate + NADPH + H+ (R13148, EC 1.2.1.88). Catalysed by 1-pyrroline-5-carboxylate dehydrogenase: BsLM_3809, BsLM_0334.
* L-Arginine => L-Ornithine. L-Arginine + H2O <=> L-Ornithine + Urea (R00551, EC 3.5.3.1). Catalysed by arginase: BsLM_4075.
* N(omega)-Hydroxyarginine => Nitric oxide. 2 N(omega)-Hydroxyarginine + Reduced flavodoxin + 2 Oxygen <=> 2 L-Citrulline + 2 Nitric oxide + Oxidized flavodoxin + 2 H2O (R11713, EC 1.14.14.47). Catalysed by nitric-oxide synthase, bacterial: BsLM_0801.
* L-Arginine => N(omega)-Hydroxyarginine. 2 L-Arginine + 2 Reduced flavodoxin + 2 Oxygen <=> 2 N(omega)-Hydroxyarginine + 2 Oxidized flavodoxin + 2 H2O (R11712, EC 1.14.14.47). Catalysed by nitric-oxide synthase, bacterial: BsLM_0801.
* 4-Aminobutyraldehyde => 4-Aminobutanoate. 4-Aminobutyraldehyde + NADP+ + H2O <=> 4-Aminobutanoate + NADPH + H+ (R01986, EC 1.2.1.3). Catalysed by aldehyde dehydrogenase (NAD+): BsLM_3830, BsLM_4030, BsLM_3922, BsLM_2053.
* 4-Aminobutyraldehyde => 4-Aminobutanoate. 4-Aminobutyraldehyde + NAD+ + H2O <=> 4-Aminobutanoate + NADH + H+ (R02549, EC 1.2.1.3). Catalysed by aldehyde dehydrogenase (NAD+): BsLM_3830, BsLM_4030, BsLM_3922, BsLM_2053.
* Putrescine => N-Acetylputrescine. Acetyl-CoA + Putrescine <=> CoA + N-Acetylputrescine (R01154, EC 2.3.1.57). Catalysed by diamine N-acetyltransferase: BsLM_2613.
* L-Glutamate 5-semialdehyde => L-Glutamate. L-Glutamate 5-semialdehyde + NAD+ + H2O <=> L-Glutamate + NADH + H+ (R00245, EC 1.2.1.88). Catalysed by 1-pyrroline-5-carboxylate dehydrogenase: BsLM_3809, BsLM_0334.
* (S)-1-Pyrroline-5-carboxylate => L-Glutamate. (S)-1-Pyrroline-5-carboxylate + NAD+ + 2 H2O <=> L-Glutamate + NADH + H+ (R00707, EC 1.2.1.88). Catalysed by 1-pyrroline-5-carboxylate dehydrogenase: BsLM_3809, BsLM_0334.
* L-1-Pyrroline-3-hydroxy-5-carboxylate => Hydroxyproline. Hydroxyproline + NAD+ <=> L-1-Pyrroline-3-hydroxy-5-carboxylate + NADH + H+ (R03291, EC 1.5.1.2). Catalysed by pyrroline-5-carboxylate reductase: BsLM_1364, BsLM_2333, BsLM_1960.
* L-1-Pyrroline-3-hydroxy-5-carboxylate => Hydroxyproline. Hydroxyproline + NADP+ <=> L-1-Pyrroline-3-hydroxy-5-carboxylate + NADPH + H+ (R03293, EC 1.5.1.2). Catalysed by pyrroline-5-carboxylate reductase: BsLM_1364, BsLM_2333, BsLM_1960.
* L-4-Hydroxyglutamate semialdehyde => L-erythro-4-Hydroxyglutamate. L-erythro-4-Hydroxyglutamate + NADH + H+ <=> L-4-Hydroxyglutamate semialdehyde + NAD+ + H2O (R05051, EC 1.2.1.88). Catalysed by 1-pyrroline-5-carboxylate dehydrogenase: BsLM_3809, BsLM_0334.
* L-erythro-4-Hydroxyglutamate => (4R)-4-Hydroxy-2-oxoglutarate. L-erythro-4-Hydroxyglutamate + 2-Oxoglutarate <=> (4R)-4-Hydroxy-2-oxoglutarate + L-Glutamate (R05052, EC 2.6.1.1). Catalysed by aspartate aminotransferase: BsLM_2180; aspartate aminotransferase: BsLM_0997.
* L-erythro-4-Hydroxyglutamate => (4R)-4-Hydroxy-2-oxoglutarate. D-Aspartate + (4R)-4-Hydroxy-2-oxoglutarate <=> Oxaloacetate + L-erythro-4-Hydroxyglutamate (R05053, EC 2.6.1.21). Catalysed by D-alanine transaminase: BsLM_1007.
* L-1-Pyrroline-3-hydroxy-5-carboxylate => L-erythro-4-Hydroxyglutamate. L-1-Pyrroline-3-hydroxy-5-carboxylate + NAD+ + 2 H2O <=> L-erythro-4-Hydroxyglutamate + NADH + H+ (R04444, EC 1.2.1.88). Catalysed by 1-pyrroline-5-carboxylate dehydrogenase: BsLM_3809, BsLM_0334.
* L-1-Pyrroline-3-hydroxy-5-carboxylate => L-erythro-4-Hydroxyglutamate. L-1-Pyrroline-3-hydroxy-5-carboxylate + NADP+ + 2 H2O <=> L-erythro-4-Hydroxyglutamate + NADPH + H+ (R04445, EC 1.2.1.88). Catalysed by 1-pyrroline-5-carboxylate dehydrogenase: BsLM_3809, BsLM_0334.

Modules complete in this genome:
* Polyamine biosynthesis, arginine => agmatine => putrescine => spermidine (M00133)
* GABA biosynthesis, eukaryotes, putrescine => GABA (M00135)
* Proline biosynthesis, glutamate => proline (M00015)
* Proline degradation, proline => glutamate (M00970)
* Proline metabolism (M00972)
